Pantothenate and CoA biosynthesis in Blautia sp. CAG:257
Subsystem of 1262756.0 (lanl/friendlyNets), a genome-scale metabolic model of Blautia sp. CAG:257. It holds 11 reactions and 7 genes.
The model file names no subsystems; reactions are grouped by the subsystem or pathway that their identifiers have in BiGG, VMH, KEGG or MetaCyc, so a group may be only a fragment of its pathway.

- PAN + ATP → ADP + H+ + 4-phosphopantothenate in the cytosol. ATP:pantothenate 4'-phosphotransferase (EC 2.7.1.33), encoded by CDA06320.1.
- CTP + L-Cysteine + 4-phosphopantothenate → (R)-4'-Phosphopantothenoyl-L-cysteine + PPi + CMP + 2 H+ in the cytosol. (R)-4'-Phosphopantothenate:L-cysteine ligase (EC 6.3.2.5), encoded by CDA06318.1.
- H+ + (R)-4'-Phosphopantothenoyl-L-cysteine → CO2 + Phosphopantetheine in the cytosol. N-[(R)-4'-Phosphopantothenoyl]-L-cysteine carboxy-lyase (EC 4.1.1.36), encoded by CDA06318.1.
- Phosphopantetheine + ATP → PPi + Dephospho-CoA in the cytosol. ATP:pantetheine-4'-phosphate adenylyltransferase (EC 2.7.7.3), encoded by CDA06838.1.
- Dephospho-CoA + ATP → ADP + CoA + H+ in the cytosol. ATP:dephospho-CoA 3'-phosphotransferase (EC 2.7.1.24), encoded by CDA04284.1.
- ATP + L-Cysteine + 4-phosphopantothenate → PPi + AMP + 2 H+ + (R)-4'-Phosphopantothenoyl-L-cysteine in the cytosol. (R)-4'-Phosphopantothenate:L-cysteine ligase (EC 6.3.2.5, 6.3.2.51), encoded by CDA06318.1.
- N-Pantothenoylcysteine + ATP → ADP + H+ + (R)-4'-Phosphopantothenoyl-L-cysteine in the cytosol. ATP:pantothenate 4'-phosphotransferase (EC 2.7.1.33), encoded by CDA06320.1.
- Pantetheine + ATP → ADP + H+ + Phosphopantetheine in the cytosol. ATP:pantothenate 4'-phosphotransferase (EC 2.7.1.33, 2.7.1.34), encoded by CDA06320.1.
- ALCTT + NADPH + H+ ⇌ NADP + 2,3-Dihydroxy-isovalerate in the cytosol. 2,3-Dihydroxy-3-methylbutanoate:NADP+ oxidoreductase (isomerizing) (EC 1.1.1.86), encoded by CDA05137.1.
- 2,3-Dihydroxy-isovalerate → 3-Methyl-2-oxobutanoate + H2O in the cytosol. 2,3-Dihydroxy-3-methylbutanoate hydro-lyase (EC 4.2.1.9), encoded by CDA05802.1 or CDA05353.1.
- CoA + apo-ACP → Adenosine 3-5-bisphosphate + ACP in the cytosol. CoA:apo-[acyl-carrier-protein] pantetheinephosphotransferase (EC 2.7.8.-, 2.7.8.7), no gene assigned.